AGORA2 Bacillus cereus HuB4 4: Peptide metabolism
Organism: Bacillus cereus HuB4 4
19 reactions and 9 genes.

reaction | equation | compartment | EC | gene rule | PMID
AAAOR: alpha-amino acid:NAD+ oxidoreductase (deaminating) | alpha-Amino acid + Water + Nicotinamide adenine dinucleotide <=> 2-Oxocarboxylate + Nicotinamide adenine dinucleotide - reduced + Ammonium | cytosol | - | IGM_RS22890 or WP_016098960.1 | -
ALAASP1c: Hydrolysis of L-alanyl-L-aspartate | L-alanyl-L-aspartate + Water <=> L-alanine + L-aspartate | cytosol | 3.4.11.23 | (WP_000628412.1 or IGM_RS08275 or IGM_RS00280 or IGM_RS29905) or IGM_RS26755 or IGM_RS23060 or IGM_RS13985 | -
ALAGLN1c: Hydrolysis of L-alanyl-L-glutamine | L-alanyl-L-glutamine + Water <=> L-alanine + L-glutamine | cytosol | 3.4.11.23 | (WP_000628412.1 or IGM_RS29905 or IGM_RS08275 or IGM_RS00280) or IGM_RS26755 or IGM_RS23060 or IGM_RS13985 | -
ALAGLU1c: Hydrolysis of L-alanyl-L-glutamate | L-alanyl-L-glutamate + Water <=> L-alanine + L-glutamate | cytosol | 3.4.11.23 | (IGM_RS08275 or IGM_RS00280 or IGM_RS29905 or WP_000628412.1) or IGM_RS26755 or IGM_RS23060 or IGM_RS13985 | -
ALAGLY1c: Hydrolysis of L-alanylglycine | L-alanylglycine + Water <=> L-alanine + Glycine | cytosol | 3.4.11.23 | (IGM_RS29905 or IGM_RS00280 or IGM_RS08275 or WP_000628412.1) or IGM_RS26755 or IGM_RS23060 or IGM_RS13985 | -
ALAHIS1c: Hydrolysis of L-alanyl-L-histidine | L-alanyl-L-histidine + Water <=> L-alanine + L-histidine | cytosol | 3.4.11.23 | (IGM_RS08275 or IGM_RS00280 or IGM_RS29905 or WP_000628412.1) or IGM_RS26755 or IGM_RS23060 or IGM_RS13985 | -
ALALEU1c: Hydrolysis of L-alanyl-L-leucine | L-alanyl-L-leucine + Water <=> L-alanine + L-leucine | cytosol | 3.4.11.23 | (WP_000628412.1 or IGM_RS08275 or IGM_RS00280 or IGM_RS29905) or IGM_RS26755 or IGM_RS23060 or IGM_RS13985 | -
ALATHR1c: Hydrolysis of L-alanyl-L-threonine | L-alanyl-L-threonine + Water <=> L-alanine + L-threonine | cytosol | 3.4.11.23 | (WP_000628412.1 or IGM_RS00280 or IGM_RS08275 or IGM_RS29905) or IGM_RS26755 or IGM_RS23060 or IGM_RS13985 | -
METALA1c: Hydrolysis of L-methionyl-L-alanine | Water + L-methionyl-L-alanine <=> L-alanine + L-methionine | cytosol | 3.4.11.23 | (IGM_RS29905 or IGM_RS00280 or IGM_RS08275 or WP_000628412.1) or IGM_RS26755 or IGM_RS23060 or IGM_RS13985 | -
GLYMET1c: Hydrolysis of Glycyl-L-methionine | Glycyl-L-methionine + Water <=> Glycine + L-methionine | cytosol | 3.4.11.23 | (WP_000628412.1 or IGM_RS29905 or IGM_RS08275 or IGM_RS00280) or IGM_RS26755 or IGM_RS23060 or IGM_RS13985 | -
GLYASN1c: Hydrolysis of Glycyl-L-asparagine | Glycyl-L-asparagine + Water <=> L-asparagine + Glycine | cytosol | 3.4.11.23 | (IGM_RS29905 or IGM_RS08275 or IGM_RS00280 or WP_000628412.1) or IGM_RS26755 or IGM_RS23060 or IGM_RS13985 | -
GLYASP1c: Hydrolysis of Glycyl-L-aspartate | Glycyl-L-aspartate + Water <=> L-aspartate + Glycine | cytosol | 3.4.11.23 | (IGM_RS29905 or IGM_RS00280 or IGM_RS08275 or WP_000628412.1) or IGM_RS26755 or IGM_RS23060 or IGM_RS13985 | -
GLYGLN1c: Hydrolysis of Glycyl-L-glutamine | Glycyl-L-glutamine + Water <=> L-glutamine + Glycine | cytosol | 3.4.11.23 | (IGM_RS29905 or IGM_RS08275 or IGM_RS00280 or WP_000628412.1) or IGM_RS26755 or IGM_RS23060 or IGM_RS13985 | -
GLYGLU1c: Hydrolysis of Glycyl-L-glutamate | Glycyl-L-glutamate + Water <=> L-glutamate + Glycine | cytosol | 3.4.11.23 | (IGM_RS08275 or IGM_RS00280 or IGM_RS29905 or WP_000628412.1) or IGM_RS26755 or IGM_RS23060 or IGM_RS13985 | -
GLYLEUHYDROc: Hydrolysis of Glycylleucine | Glycylleucine + Water <=> Glycine + L-leucine | cytosol | 3.4.11.2 | (IGM_RS29905 or IGM_RS00280 or IGM_RS08275 or WP_000628412.1) or IGM_RS26755 or IGM_RS23060 or IGM_RS13985 | -
GLYPHEHYc: Hydrolysis of Glycylphenylalanine | Glycylphenylalanine + Water <=> Glycine + L-phenylalanine | cytosol | 3.4.11.2 | (WP_000628412.1 or IGM_RS29905 or IGM_RS08275 or IGM_RS00280) or IGM_RS26755 or IGM_RS23060 or IGM_RS13985 | -
GLYPROPRO1c: Hydrolysis of Prolylglycine | Glycylproline + Water <=> Glycine + L-proline | cytosol | 3.4.13.18 | (WP_000628412.1 or IGM_RS29905 or IGM_RS08275 or IGM_RS00280) or IGM_RS26755 or IGM_RS23060 or IGM_RS13985 | -
GLYTYR1c: Hydrolysis of Glycyl-L-tyrosine | Glycyl-L-tyrosine + Water <=> Glycine + L-tyrosine | cytosol | 3.4.11.23 | (IGM_RS08275 or IGM_RS00280 or IGM_RS29905 or WP_000628412.1) or IGM_RS26755 or IGM_RS23060 or IGM_RS13985 | -
AMPTASEGC: Gly-Cys aminopeptidase | Gly-Cys + Water => L-cysteine + Glycine | cytosol | - | (IGM_RS29905 or IGM_RS08275 or IGM_RS00280 or WP_000628412.1) or IGM_RS26755 or IGM_RS23060 or IGM_RS13985 | -